Cofactor and Prosthetic Group Biosynthesis in Finegoldia magna ATCC 29328
Subsystem of KBase model GCF_000010185.1, a genome-scale metabolic model of Finegoldia magna ATCC 29328. It holds 4 reactions and 7 genes.
The model file names no subsystems; reactions are grouped by the subsystem or pathway that their identifiers have in BiGG, VMH, KEGG or MetaCyc, so a group may be only a fragment of its pathway.

- NADH + H+ + 2-C-methyl-D-erythritol2-4-cyclodiphosphate => H2O + NAD + 1-Hydroxy-2-methyl-2-butenyl 4-diphosphate in the cytosol. 2C-methyl-D-erythritol 2,4 cyclodiphosphate dehydratase, encoded by FMG_RS03955.
- ATP + L-Tyrosine + L-Cysteine + 1-deoxy-D-xylulose5-phosphate => H2O + CO2 + PPi + AMP + L-Alanine + 2 H+ + 4-Methyl-5--2-phosphoethyl-thiazole + 4-Hydroxy-benzylalcohol in the cytosol. thiazole phosphate synthesis, encoded by FMG_RS00325 and FMG_RS08460 and FMG_RS03045 and FMG_RS00330 and FMG_RS00335 and FMG_RS08310.
- S-Adenosyl-L-methionine + 2-Demethylmenaquinone 8 => S-Adenosyl-homocysteine + H+ + Menaquinone 8 in the cytosol. S-adenosylmethione:2-demethylmenaquinone methyltransferase, no gene assigned.
- 3 Fumarate + ProtoporphyrinogenIX => 3 Succinate + Protoporphyrin in the cytosol. protoporphyrinogen oxidase (anaerobic) (EC 1.3.3.4), no gene assigned.

Genes: FMG_RS03955, FMG_RS00325, FMG_RS08460, FMG_RS03045, FMG_RS00330, FMG_RS00335, FMG_RS08310